Pyrimidine synthesis in Moraxella catarrhalis CO72
Subsystem of AGORA2 Moraxella catarrhalis CO72, a genome-scale metabolic model of Moraxella catarrhalis CO72, version 2.01. It holds 9 reactions and 20 genes.
Reactions are grouped by the subsystem they have in other AGORA2 strains.

reaction | equation | compartment | EC | gene rule | PMID
Carbamoyl-Phosphate Synthase (Glutamine-Hydrolysing) | 2 ATP + L-glutamine + H2O + Bicarbonate -> 2 ADP + Carbamoyl phosphate + L-glutamate + 2 H+ + phosphate | cytoplasm | 6.3.5.5 | 857573.3.630_1.peg or 857573.3.635_4.peg | -
aspartate carbamoyltransferase | L-aspartate + Carbamoyl phosphate -> N-Carbamoyl-L-aspartate + H+ + phosphate | cytoplasm | 2.1.3.2 | 857573.3.818_5.peg | -
Dihydroorotase | (S)-dihydroorotate + H2O <-> N-Carbamoyl-L-aspartate + H+ | cytoplasm | 3.5.2.3 | 857573.3.1886_6.peg or 857573.3.820_6.peg | -
CTP Synthase (Glutamine) | ATP + L-glutamine + H2O + UTP -> ADP + CTP + L-glutamate + 2 H+ + phosphate | cytoplasm | 6.3.4.2 | 857573.3.1873_19.peg | -
dihydoorotic acid dehydrogenase (quinone8) | (S)-dihydroorotate + Ubiquinone-8 -> Orotate + Ubiquinol-8 | cytoplasm | 1.3.5.2 | 857573.3.436_12.peg | -
Orotidine-5-phosphate pyrophosphate phosphoribosyltransferase | Orotate + 5-Phospho-alpha-D-ribose 1-diphosphate -> Orotidine 5-phosphate + Diphosphate | cytoplasm | 2.4.2.10 | 857573.3.1496_13.peg | -
Orotidine-5-Phosphate Decarboxylase | H+ + Orotidine 5-phosphate -> CO2 + UMP | cytoplasm | 4.1.1.23 | 857573.3.384_14.peg | -
dihydroorotic acid (menaquinone-8) | (S)-dihydroorotate + Menaquinone 8 -> Menaquinol 8 + Orotate | cytoplasm | 1.3.5.2 | 857573.3.436_12.peg | -
yUMP synthetase | alpha-D-Ribose 5-phosphate + uracil <-> H2O + Pseudouridine 5-phosphate | cytoplasm | 4.2.1.70 | ((WP_003657320.1 or E9W_RS07720) and E9W_RS08095) or (E9W_RS01075 and E9W_RS00010 and (E9W_RS02465 or WP_004462993.1) and E9W_RS07810 and E9W_RS01575 and (DQN50_RS07000 or E9W_RS07175)) | -